Pathway: Nucleotide metabolism - Corynebacterium testudinoris
KEGG pathway cted01232
Organism: Corynebacterium testudinoris (Prokaryotes > Bacteria > Actinomycetota > Corynebacterium)
The steps and any description are KEGG's general ones. This genome's genes are matched to them by orthology.
Class: Pathway map

Deoxyribonucleotide biosynthesis, ADP/GDP/CDP/UDP => dATP/dGTP/dCTP/dUTP (module M00053, complete in this genome):
1. ADP => dADP. dADP + Thioredoxin disulfide + H2O <=> Thioredoxin + ADP (R02017, EC 1.17.4.1). Catalysed by ribonucleoside-diphosphate reductase alpha chain: nrdE1 (CTEST_10825); ribonucleoside-diphosphate reductase beta chain: nrdF2 (CTEST_10815).
2. dADP <=> dATP. ATP + dADP <=> ADP + dATP (R01137, EC 2.7.4.6). Catalysed by nucleoside-diphosphate kinase: ndk (CTEST_09910).
3. New starting compound: GDP => dGDP. dGDP + Thioredoxin disulfide + H2O <=> GDP + Thioredoxin (R02019, EC 1.17.4.1). Catalysed by ribonucleoside-diphosphate reductase alpha chain: nrdE1; ribonucleoside-diphosphate reductase beta chain: nrdF2.
4. dGDP <=> dGTP. ATP + dGDP <=> ADP + dGTP (R01857, EC 2.7.4.6). Catalysed by nucleoside-diphosphate kinase: ndk.
5. New starting compound: CDP => dCDP. dCDP + Thioredoxin disulfide + H2O <=> Thioredoxin + CDP (R02024, EC 1.17.4.1). Catalysed by ribonucleoside-diphosphate reductase alpha chain: nrdE1; ribonucleoside-diphosphate reductase beta chain: nrdF2.
6. dCDP <=> dCTP. ATP + dCDP <=> ADP + dCTP (R02326, EC 2.7.4.6). Catalysed by nucleoside-diphosphate kinase: ndk.
7. New starting compound: UDP <=> dUDP. dUDP + Thioredoxin disulfide + H2O <=> Thioredoxin + UDP (R02018, EC 1.17.4.1). Catalysed by ribonucleoside-diphosphate reductase alpha chain: nrdE1; ribonucleoside-diphosphate reductase beta chain: nrdF2.
8. dUDP <=> dUTP. ATP + dUDP <=> ADP + dUTP (R02331, EC 2.7.4.6). Catalysed by nucleoside-diphosphate kinase: ndk.

Pyrimidine deoxyribonucleotide biosynthesis, UDP => dTTP (module M00938, complete in this genome):
1. UDP <=> dUDP. Reaction R02018 (nrdE1, nrdF2), as in step 7 of module M00053.
2. dUDP <=> dUTP. Reaction R02331 (ndk), as in step 8 of module M00053.
3. dUTP => dUMP. dUTP + H2O <=> dUMP + Diphosphate (R02100, EC 3.6.1.23). Catalysed by dUTP diphosphatase: dut (CTEST_07615).
4. dUMP => dTMP. dUMP + 5,10-Methylenetetrahydrofolate <=> Dihydrofolate + dTMP (R02101, EC 2.1.1.45). Catalysed by thymidylate synthase: thyA (CTEST_03610). Alternatively: 5,10-Methylenetetrahydrofolate + dUMP + NADPH + H+ <=> Tetrahydrofolate + dTMP + NADP+ (R06613, EC 2.1.1.148). Catalysed by thymidylate synthase (FAD): thyX (CTEST_07945).
5. dTMP => dTDP. ATP + dTMP <=> ADP + dTDP (R02094, EC 2.7.4.9). Catalysed by dTMP kinase: CTEST_03135.
6. dTDP <=> dTTP. ATP + dTDP <=> ADP + dTTP (R02093, EC 2.7.4.6). Catalysed by nucleoside-diphosphate kinase: ndk.

Guanine ribonucleotide biosynthesis, IMP => GDP,GTP (module M00050, complete in this genome):
1. IMP => Xanthosine 5'-phosphate. IMP + NAD+ + H2O <=> Xanthosine 5'-phosphate + NADH + H+ (R01130, EC 1.1.1.205). Catalysed by IMP dehydrogenase: guaB (CTEST_02475), CTEST_02480.
2. Xanthosine 5'-phosphate => GMP. ATP + Xanthosine 5'-phosphate + Ammonia <=> AMP + Diphosphate + GMP (R01230, EC 6.3.5.2). Catalysed by GMP synthase (glutamine-hydrolysing): guaA (CTEST_02485), CTEST_06940, CTEST_06975. Alternatively: ATP + Xanthosine 5'-phosphate + L-Glutamine + H2O <=> AMP + Diphosphate + GMP + L-Glutamate (R01231, EC 6.3.5.2). Catalysed by GMP synthase (glutamine-hydrolysing): guaA, CTEST_06940, CTEST_06975.
3. GMP <=> GDP. ATP + GMP <=> ADP + GDP (R00332, EC 2.7.4.8). Catalysed by guanylate kinase: gmk (CTEST_07200).
4. GDP <=> GTP. ATP + GDP <=> ADP + GTP (R00330, EC 2.7.4.6). Catalysed by nucleoside-diphosphate kinase: ndk.

Pyrimidine ribonucleotide biosynthesis, UMP => UDP/UTP,CDP/CTP (module M00052, complete in this genome):
1. UMP <=> UDP. ATP + UMP <=> ADP + UDP (R00158, EC 2.7.4.22). Catalysed by uridylate kinase: pyrH (CTEST_08255).
2. UDP <=> UTP. ATP + UDP <=> ADP + UTP (R00156, EC 2.7.4.6). Catalysed by nucleoside-diphosphate kinase: ndk.
3. UTP => CTP. ATP + UTP + Ammonia <=> ADP + Orthophosphate + CTP (R00571, EC 6.3.4.2). Catalysed by CTP synthase: pyrG (CTEST_06240). Alternatively: ATP + UTP + L-Glutamine + H2O <=> ADP + Orthophosphate + CTP + L-Glutamate (R00573, EC 6.3.4.2). Catalysed by CTP synthase: pyrG.
4. CTP <=> CDP. ATP + CDP <=> ADP + CTP (R00570, EC 2.7.4.6). Catalysed by nucleoside-diphosphate kinase: ndk.

Adenine ribonucleotide biosynthesis, IMP => ADP,ATP (module M00049, complete in this genome):
1. IMP => N6-(1,2-Dicarboxyethyl)-AMP. GTP + IMP + L-Aspartate <=> GDP + Orthophosphate + N6-(1,2-Dicarboxyethyl)-AMP (R01135, EC 6.3.4.4). Catalysed by adenylosuccinate synthase: purA (CTEST_11935).
2. N6-(1,2-Dicarboxyethyl)-AMP => AMP. N6-(1,2-Dicarboxyethyl)-AMP <=> Fumarate + AMP (R01083, EC 4.3.2.2). Catalysed by adenylosuccinate lyase: CTEST_11295.
3. AMP <=> ADP. ATP + AMP <=> 2 ADP (R00127, EC 2.7.4.3). Catalysed by adenylate kinase: adk (CTEST_02255).
4. ADP <=> ATP. ATP + NDP <=> ADP + Nucleoside triphosphate (R00331, EC 2.7.4.6). Catalysed by nucleoside-diphosphate kinase: ndk.

Adenine ribonucleotide degradation, AMP => Urate (module M00958, partly present):
1. AMP => IMP. Reaction R00181. No gene is listed for this step.
2. IMP => Inosine. IMP + H2O <=> Inosine + Orthophosphate (R01126, EC 3.1.3.5). Catalysed by 5'-nucleotidase: CTEST_09390.
3. From the substrate of step 1: AMP => Adenosine. AMP + H2O <=> Adenosine + Orthophosphate (R00183, EC 3.1.3.5). Catalysed by 5'-nucleotidase: CTEST_09390.
4. Adenosine => Inosine. Adenosine + H2O <=> Inosine + Ammonia (R01560, EC 3.5.4.4). Catalysed by adenosine deaminase: add (CTEST_02730); purine-nucleoside/S-methyl-5'-thioadenosine phosphorylase / adenosine deaminase: CTEST_08905.
5. Inosine <=> Hypoxanthine. Inosine + Orthophosphate <=> Hypoxanthine + alpha-D-Ribose 1-phosphate (R01863, EC 2.4.2.1). Catalysed by purine-nucleoside phosphorylase: deoD (CTEST_01045); purine-nucleoside/S-methyl-5'-thioadenosine phosphorylase / adenosine deaminase: CTEST_08905.
6. Hypoxanthine => Xanthine. Reaction R01768 or R01769. No gene is listed for this step.
7. Xanthine => Urate. Reaction R02103 or R02107. No gene is listed for this step.

Guanine ribonucleotide degradation, GMP => Urate (module M00959, partly present):
1. GMP => Guanosine. GMP + H2O <=> Guanosine + Orthophosphate (R01227, EC 3.1.3.5). Catalysed by 5'-nucleotidase: CTEST_09390.
2. Guanosine <=> Guanine. Guanosine + Orthophosphate <=> Guanine + alpha-D-Ribose 1-phosphate (R02147, EC 2.4.2.1). Catalysed by purine-nucleoside phosphorylase: deoD; purine-nucleoside/S-methyl-5'-thioadenosine phosphorylase / adenosine deaminase: CTEST_08905.
3. Guanine => Xanthine. Reaction R01676. No gene is listed for this step.
4. Xanthine => Urate. Reaction R02103 or R02107. No gene is listed for this step.

Further reactions:
- AMP => Adenine. AMP + H2O <=> Adenine + D-Ribose 5-phosphate (R00182, EC 3.2.2.4). Catalysed by AMP nucleosidase: CTEST_00420.
- Adenine <=> AMP. AMP + Diphosphate <=> Adenine + 5-Phospho-alpha-D-ribose 1-diphosphate (R00190, EC 2.4.2.7). Catalysed by adenine phosphoribosyltransferase: apt (CTEST_07410).
- Hypoxanthine => IMP. IMP + Diphosphate <=> Hypoxanthine + 5-Phospho-alpha-D-ribose 1-diphosphate (R01132, EC 2.4.2.8). Catalysed by hypoxanthine phosphoribosyltransferase: hpt (CTEST_11705).
- dGTP => Deoxyguanosine. dGTP + H2O <=> Deoxyguanosine + Triphosphate (R01856, EC 3.1.5.1). Catalysed by dGTPase: CTEST_09465.
- dGMP => Deoxyguanosine. dGMP + H2O <=> Deoxyguanosine + Orthophosphate (R01968, EC 3.1.3.5). Catalysed by 5'-nucleotidase: CTEST_09390.
- Deoxyguanosine <=> Guanine. Deoxyguanosine + Orthophosphate <=> Guanine + 2-Deoxy-D-ribose 1-phosphate (R01969, EC 2.4.2.1). Catalysed by purine-nucleoside phosphorylase: deoD.
- Guanine => GMP. GMP + Diphosphate <=> Guanine + 5-Phospho-alpha-D-ribose 1-diphosphate (R01229, EC 2.4.2.8). Catalysed by hypoxanthine phosphoribosyltransferase: hpt.
- dGMP <=> dGDP. ATP + dGMP <=> ADP + dGDP (R02090, EC 2.7.4.8). Catalysed by guanylate kinase: gmk.
- Uracil => UMP. UMP + Diphosphate <=> Uracil + 5-Phospho-alpha-D-ribose 1-diphosphate (R00966, EC 2.4.2.9). Catalysed by uracil phosphoribosyltransferase: upp (CTEST_02750); pyrimidine operon attenuation protein / uracil phosphoribosyltransferase: pyrR (CTEST_07235).
- UMP => Uridine. UMP + H2O <=> Uridine + Orthophosphate (R00963, EC 3.1.3.5). Catalysed by 5'-nucleotidase: CTEST_09390.
- Uridine => Uracil. Uridine + H2O <=> Uracil + D-Ribose (R01080, EC 3.2.2.3). Catalysed by inosine/uridine nucleosidase: IUNH (CTEST_09395).
- CMP => Cytidine. CMP + H2O <=> Cytidine + Orthophosphate (R00511, EC 3.1.3.5). Catalysed by 5'-nucleotidase: CTEST_09390.
- CMP <=> CDP. ATP + CMP <=> ADP + CDP (R00512, EC 2.7.4.25). Catalysed by CMP/dCMP kinase: cmk (CTEST_06305).
- Cytidine => Uridine. Cytidine + H2O <=> Uridine + Ammonia (R01878, EC 3.5.4.5). Catalysed by cytidine deaminase: cdd (CTEST_08520).
- dUMP => dUDP. ATP + dUMP <=> ADP + dUDP (R02098, EC 2.7.4.9). Catalysed by dTMP kinase: CTEST_03135.
- dUMP => Deoxyuridine. dUMP + H2O <=> Deoxyuridine + Orthophosphate (R02102, EC 3.1.3.5). Catalysed by 5'-nucleotidase: CTEST_09390.
- dCMP => Deoxycytidine. dCMP + H2O <=> Deoxycytidine + Orthophosphate (R01664, EC 3.1.3.5). Catalysed by 5'-nucleotidase: CTEST_09390.
- dCMP <=> dCDP. ATP + dCMP <=> ADP + dCDP (R01665, EC 2.7.4.25). Catalysed by CMP/dCMP kinase: cmk.
- Deoxycytidine => Deoxyuridine. Deoxycytidine + H2O <=> Deoxyuridine + Ammonia (R02485, EC 3.5.4.5). Catalysed by cytidine deaminase: cdd.
- dCTP => dUTP. dCTP + H2O <=> dUTP + Ammonia (R02325, EC 3.5.4.13). Catalysed by dCTP deaminase: dcd (CTEST_12235).
- dTMP => Thymidine. dTMP + H2O <=> Thymidine + Orthophosphate (R01569, EC 3.1.3.5). Catalysed by 5'-nucleotidase: CTEST_09390.
- Thymidine <=> Thymine. Thymidine + Orthophosphate <=> Thymine + 2-Deoxy-D-ribose 1-phosphate (R01570, EC 2.4.2.4). Catalysed by thymidine phosphorylase: deoA (CTEST_08515).
- dTTP => dTMP. dTTP + H2O <=> dTMP + Diphosphate (R11323, EC 3.6.1.-). Catalysed by nucleoside triphosphate pyrophosphatase: CTEST_02835.
- Inosine => Hypoxanthine. Inosine + H2O <=> Hypoxanthine + D-Ribose (R01770, EC 3.2.2.2). Catalysed by inosine/uridine nucleosidase: IUNH.
- Adenosine <=> Adenine. Adenosine + Orthophosphate <=> Adenine + alpha-D-Ribose 1-phosphate (R01561, EC 2.4.2.1). Catalysed by purine-nucleoside phosphorylase: deoD; purine-nucleoside/S-methyl-5'-thioadenosine phosphorylase / adenosine deaminase: CTEST_08905.
- Xanthine => Xanthosine 5'-phosphate. Xanthosine 5'-phosphate + Diphosphate <=> Xanthine + 5-Phospho-alpha-D-ribose 1-diphosphate (R02142, EC 2.4.2.8). Catalysed by hypoxanthine phosphoribosyltransferase: hpt.
- Xanthosine 5'-phosphate => Xanthosine. Xanthosine 5'-phosphate + H2O <=> Xanthosine + Orthophosphate (R02719, EC 3.1.3.5). Catalysed by 5'-nucleotidase: CTEST_09390.
- Xanthosine <=> Xanthine. Xanthosine + Orthophosphate <=> Xanthine + alpha-D-Ribose 1-phosphate (R02297, EC 2.4.2.1). Catalysed by purine-nucleoside phosphorylase: deoD.
- ATP => dATP. ATP + Formate <=> dATP + CO2 + H2O (R11634, EC 1.1.98.6). Catalysed by ribonucleoside-triphosphate reductase (formate): nrdD (CTEST_01950).
- GTP => dGTP. GTP + Formate <=> dGTP + CO2 + H2O (R11633, EC 1.1.98.6). Catalysed by ribonucleoside-triphosphate reductase (formate): nrdD.
- UTP => UMP. UTP + H2O <=> UMP + Diphosphate (R00662, EC 3.6.1.-). Catalysed by nucleoside triphosphate pyrophosphatase: CTEST_02835.
- UTP => dUTP. UTP + Formate <=> dUTP + CO2 + H2O (R11635, EC 1.1.98.6). Catalysed by ribonucleoside-triphosphate reductase (formate): nrdD.
- CTP => CMP. CTP + H2O <=> CMP + Diphosphate (R00515, EC 3.6.1.-). Catalysed by nucleoside triphosphate pyrophosphatase: CTEST_02835.
- CTP => dCTP. CTP + Formate <=> dCTP + CO2 + H2O (R11636, EC 1.1.98.6). Catalysed by ribonucleoside-triphosphate reductase (formate): nrdD.
- XTP => Xanthosine 5'-phosphate. XTP + H2O <=> Xanthosine 5'-phosphate + Diphosphate (R02720, EC 3.6.1.66). Catalysed by XTP/dITP diphosphohydrolase: CTEST_10725.
- dIDP <=> dITP. ATP + dIDP <=> ADP + dITP (R03530, EC 2.7.4.6). Catalysed by nucleoside-diphosphate kinase: ndk.
- dITP => 2'-Deoxyinosine 5'-phosphate. dITP + H2O <=> 2'-Deoxyinosine 5'-phosphate + Diphosphate (R03531, EC 3.6.1.66). Catalysed by XTP/dITP diphosphohydrolase: CTEST_10725.
- 2'-Deoxyinosine 5'-phosphate => Deoxyinosine. 2'-Deoxyinosine 5'-phosphate + H2O <=> Deoxyinosine + Orthophosphate (R12958, EC 3.1.3.5). Catalysed by 5'-nucleotidase: CTEST_09390.
- Deoxyinosine <=> Hypoxanthine. Deoxyinosine + Orthophosphate <=> Hypoxanthine + 2-Deoxy-D-ribose 1-phosphate (R02748, EC 2.4.2.1). Catalysed by purine-nucleoside phosphorylase: deoD.
- IDP <=> ITP. ATP + IDP <=> ADP + ITP (R00722, EC 2.7.4.6). Catalysed by nucleoside-diphosphate kinase: ndk.
- dAMP <=> dADP. ATP + dAMP <=> ADP + dADP (R01547, EC 2.7.4.3). Catalysed by adenylate kinase: adk.
- dAMP => Deoxyadenosine. dAMP + H2O <=> Deoxyadenosine + Orthophosphate (R02088, EC 3.1.3.5). Catalysed by 5'-nucleotidase: CTEST_09390.
- Deoxyadenosine => Deoxyinosine. Deoxyadenosine + H2O <=> Deoxyinosine + Ammonia (R02556, EC 3.5.4.4). Catalysed by adenosine deaminase: add.
- Deoxyadenosine <=> Adenine. Deoxyadenosine + Orthophosphate <=> Adenine + 2-Deoxy-D-ribose 1-phosphate (R02557, EC 2.4.2.1). Catalysed by purine-nucleoside phosphorylase: deoD.

Modules complete in this genome:
- Adenine ribonucleotide biosynthesis, IMP => ADP,ATP (M00049)
- Guanine ribonucleotide biosynthesis, IMP => GDP,GTP (M00050)
- Pyrimidine ribonucleotide biosynthesis, UMP => UDP/UTP,CDP/CTP (M00052)
- Deoxyribonucleotide biosynthesis, ADP/GDP/CDP/UDP => dATP/dGTP/dCTP/dUTP (M00053)
- Pyrimidine deoxyribonucleotide biosynthesis, UDP => dTTP (M00938)
